# Phospholipid Biosynthesis CL(16:1(9Z)/16:1(9Z)/14:0/19:0cycw7) (SMP0001537, PW001522)

Organism: Escherichia coli
Category: Metabolite Pathway / Metabolic

## Summary
Phospholipids are membrane components in E. coli. The major phospholipids of E. coli are phosphatidylethanolamine, phosphatidylglycerol, and cardiolipin. All phospholipids contain sn-glycerol-3-phosphate esterified with fatty acids at the sn-1 and sn-2 positions. The reaction starts from a glycerone phosphate (dihydroxyacetone phosphate) produced in glycolysis. The glycerone phosphate is transformed into an sn-glycerol 3-phosphate (glycerol 3 phosphate) by NADPH-driven glycerol-3-phosphate dehydrogenase. sn-Glycerol 3-phosphate is transformed to a 1-acyl-sn-glycerol 3-phosphate (lysophosphatidic acid). This can be achieved by an sn-glycerol-3-phosphate acyltransferase that interacts either with a long-chain acyl-CoA or with an acyl-[acp]. The 1-acyl-sn-glycerol 3-phosphate is transformed into a 1,2-diacyl-sn-glycerol 3-phosphate (phosphatidic acid) through a 1-acylglycerol-3-phosphate O-acyltransferase. This compound is then converted into a CPD-diacylglycerol through a CTP phosphatidate cytididyltransferase. CPD-diacylglycerol can be transformed either into an L-1-phosphatidylserine or an L-1-phosphatidylglycerol-phosphate through a phosphatidylserine synthase or a phosphatidylglycerophosphate synthase, respectively. The L-1-phosphatidylserine transforms into L-1-phosphatidylethanolamine through a phosphatidylserine decarboxylase. On the other hand, L-1-phosphatidylglycerol-phosphate gets transformed into an L-1-phosphatidyl-glycerol through a phosphatidylglycerophosphatase. These 2 products combine to produce a cardiolipin and an ethanolamine. The L-1 phosphatidyl-glycerol can also interact with cardiolipin synthase resulting in a glycerol and a cardiolipin.

## Steps
1. Dihydroxyacetone phosphate + Hydrogen Ion + NADPH => NADP + Glycerol 3-phosphate; catalysed by glycerol-3-phosphate dehydrogenase (aerobic) (gpsA); EC 1.1.1.94
2. Acyl carrier protein (acpP) + Glycerol 3-phosphate => Acyl carrier protein (acpP) + LPA(18:1(9Z)/0:0); catalysed by Glycerol-3-phosphate acyltransferase (plsB)
3. LPA(18:1(9Z)/0:0) + Stearoyl-CoA => Coenzyme A + DG(19:1(9Z)/18:1(9Z)/0:0); catalysed by 1-acyl-sn-glycerol-3-phosphate acyltransferase (plsC)
4. Cytidine triphosphate + Hydrogen Ion + DG(19:1(9Z)/18:1(9Z)/0:0) => CDP-DG(19:1(9Z)/18:1(9Z)) + Pyrophosphate; catalysed by Phosphatidate cytidylyltransferase (cdsA)
5. CDP-DG(19:1(9Z)/18:1(9Z)) + Glycerol 3-phosphate => Cytidine monophosphate + Hydrogen Ion + PGP(18:1(9Z)/18:1(9Z)); catalysed by CDP-diacylglycerol--glycerol-3-phosphate 3-phosphatidyltransferase (pgsA)
6. CDP-DG(19:1(9Z)/18:1(9Z)) + L-Serine => Cytidine monophosphate + Hydrogen Ion + PS(19:iso/18:1(9Z)); catalysed by CDP-diacylglycerol--serine O-phosphatidyltransferase (pssA)
7. Acyl carrier protein (acpP) + LPA(18:1(9Z)/0:0) => Acyl carrier protein (acpP) + DG(19:1(9Z)/18:1(9Z)/0:0); catalysed by 1-acyl-sn-glycerol-3-phosphate acyltransferase (plsC)
8. Octadecenoyl-CoA (N-C18:1CoA) + Glycerol 3-phosphate => Coenzyme A + LPA(18:1(9Z)/0:0); catalysed by Glycerol-3-phosphate acyltransferase (plsB)
9. Hydrogen ion + PS(14:0/19:iso) => PE(14:0/19:iso) + Carbon dioxide; catalysed by Phosphatidylserine decarboxylase proenzyme (psd)
10. PGP(16:1(9Z)/16:1(9Z)) + Water => PG(16:1(9Z)/16:1(9Z)) + Phosphate; catalysed by phosphatidylglycerophosphatase (pgpB, pgpA)
11. PE(14:0/19:iso) + PG(16:1(9Z)/16:1(9Z)) => Ethanolamine + CL(16:1(9Z)/16:1(9Z)/14:0/19:0cycv8c); catalysed by cardiolipin synthase c (clsC)
12. 2 PG(16:1(9Z)/16:1(9Z)) => Glycerol + CL(16:1(9Z)/16:1(9Z)/16:1(9Z)/16:1(9Z)); catalysed by cardiolipin synthase (clsB, clsA)

## Linked pathways
glycolysis and pyruvate dehydrogenase (SMP00807)

## Proteins
1-acyl-sn-glycerol-3-phosphate acyltransferase (plsC, P26647); Cardiolipin synthase (clsA, P0A6H8); Glycerol-3-phosphate dehydrogenase [NAD(P)+] (gpsA, P0A6S7); Phosphatidylglycerophosphatase A (pgpA, P18200); CDP-diacylglycerol--serine O-phosphatidyltransferase (pssA, P23830); Putative cardiolipin synthase ybhO (clsB, P0AA84); Acyl carrier protein (acpP, P0A6A8); Glycerol-3-phosphate acyltransferase (plsB, P0A7A7); CDP-diacylglycerol--glycerol-3-phosphate 3-phosphatidyltransferase (pgsA, P0ABF8); cardiolipin synthase c (clsC, P75919); Phosphatidate cytidylyltransferase (cdsA, P0ABG1); Phosphatidylserine decarboxylase proenzyme (psd, P0A8K1); Phosphatidylglycerophosphatase B (pgpB, P0A924)

## Metabolites
CDP-DG(19:1(9Z)/18:1(9Z)); CL(16:1(9Z)/16:1(9Z)/14:0/19:0cycv8c); CL(16:1(9Z)/16:1(9Z)/16:1(9Z)/16:1(9Z)); Carbon dioxide; Coenzyme A; Cytidine monophosphate; Cytidine triphosphate; DG(19:1(9Z)/18:1(9Z)/0:0); Dihydroxyacetone phosphate; Ethanolamine; Glycerol; Glycerol 3-phosphate; Hydrogen Ion; Hydrogen ion; L-Serine; LPA(18:1(9Z)/0:0); NADP; NADPH; Octadecenoyl-CoA (N-C18:1CoA); PE(14:0/19:iso); PG(16:1(9Z)/16:1(9Z)); PGP(16:1(9Z)/16:1(9Z)); PGP(18:1(9Z)/18:1(9Z)); PS(14:0/19:iso); PS(19:iso/18:1(9Z)); Phosphate; Pyrophosphate; Stearoyl-CoA; Water

## References
PMID 26443744, PMID 8041620, PMID 9278503, PMID 16738553, PMID 10074094, PMID 6251087, PMID 6997313, PMID 1557036, PMID 2995358, PMID 2002065, PMID 9205837, PMID 3042771, PMID 7610040, PMID 3003065, PMID 8195097, PMID 9097040, PMID 2846511, PMID 8940025